Miscellaneous in Streptococcus intermedius BA1
Subsystem of AGORA2 Streptococcus intermedius BA1, a genome-scale metabolic model of Streptococcus intermedius BA1, version 2.01. It holds 6 reactions and 7 genes.

1. D-Glyceraldehyde 3-phosphate phosphatase
   L-arginine + Glyceraldehyde 3-phosphate ⇌ proton + L-N2-(2-Carboxyethyl)arginine + hydrogenphosphate  (cytosol)
   Genes: WP_009568673.1 or D593_RS06050 or WP_009569013.1 or D593_RS04810

2. alcohol:NAD+ oxidoreductase
   2-Hydroxymethylnaphthalene + Nicotinamide adenine dinucleotide ⇌ 2-Naphthaldehyde + proton + Nicotinamide adenine dinucleotide - reduced  (cytosol)
   Genes: D593_RS00360 or D593_RS01610

3. alcohol:NAD+ oxidoreductase
   1-Hydroxymethylnaphthalene + Nicotinamide adenine dinucleotide ⇌ 1-Naphthaldehyde + proton + Nicotinamide adenine dinucleotide - reduced  (cytosol)
   Genes: D593_RS01610 or D593_RS00360

4. primary_alcohol:NAD+ oxidoreductase
   Primary alcohol + Nicotinamide adenine dinucleotide ⇌ Aldehyde + proton + Nicotinamide adenine dinucleotide - reduced  (cytosol)
   Genes: D593_RS01610 or D593_RS00360

5. Secondary_alcohol:NAD+ oxidoreductase
   Secondary alcohol + Nicotinamide adenine dinucleotide ⇌ proton + Ketone + Nicotinamide adenine dinucleotide - reduced  (cytosol)
   Genes: D593_RS01610 or D593_RS00360

6. S-Adenosyl-L-methionine:tRNA-uridine 3-(3-amino-3-carboxypropyl)transferase
   tRNA-Uridine + S-Adenosyl-L-methionine ⇌ 5-Methylthioadenosine + 5 proton + tRNA 3-(3-amino-3-carboxypropyl)-uridine  (cytosol)
   Genes: D593_RS06570

Genes: WP_009568673.1, D593_RS06050, WP_009569013.1, D593_RS04810, D593_RS00360, D593_RS01610, D593_RS06570